One subsystem of TBepimetabat3207Balanced (celawson87/reverseEcology), a genome-scale metabolic model of an organism or community that the file does not name: 4 reactions and 3 genes.

1. 10-Formyltetrahydrofolate:5'-phosphoribosyl-5-amino-4-, EC 2.1.2.3
   10-Formyltetrahydrofolate + AICAR <-> Tetrahydrofolate + FAICAR  (cytoplasm)
   Genes: kb|g.236056.CDS.1107 and kb|g.236056.CDS.1107

2. IMP 1,2-hydrolase (decyclizing), EC 3.5.4.10
   H2O + IMP <-> FAICAR  (cytoplasm)
   Genes: kb|g.236056.CDS.1107 and kb|g.236056.CDS.1107

3. NCAIR synthetase and NCAIR mutase
   ATP + AIR + H2CO3 -> ADP + H+ + Phosphate + 5'-Phosphoribosyl-4-carboxy-5-aminoimidazole  (cytoplasm)
   Genes: kb|g.236056.CDS.1040 and kb|g.236056.CDS.1039

4. 1-(5-Phospho-D-ribosyl)-5-amino-4-imidazolecarboxylate carboxy-lyase, EC 4.1.1.21
   H+ + 5'-Phosphoribosyl-4-carboxy-5-aminoimidazole -> CO2 + AIR  (cytoplasm)
   Genes: kb|g.236056.CDS.1039 or kb|g.236056.CDS.1040

Subsystem: De Novo Purine Biosynthesis